Exchange and demand reactions in an organism or community that the file does not name
Subsystem of carve_LBmedium_Btheta (inestm28/BioinformaticsDissertation2022), a genome-scale metabolic model of an organism or community that the file does not name. It holds 257 reactions.

Boundary reactions, cytosol, leaves the system: P-Cresol; 4-Hydroxy-benzyl alcohol; S-Adenosyl-4-methylthio-2-oxobutanoate; Lipoate (protein bound); Molybdate; Siroheme.

Boundary reactions, extracellular space, leaves the system: 1,4-alpha-D-glucan; 2-Aminoethylphosphonate; N 2 methyl 3 5 dinitrophenyl 4 methyl 3 5 dinitroaniline; 2 methyl butanoic acid; 2-Oxobutanoate; 2-Phosphoglycolate; 3,4-Dihydroxybenzoate; N N bis 3 5 dinitrotolyl amine; 3 AMP; 3 CMP; 3-Methylbutanoic acid; 3 UMP; 4-Aminobutanoate; 4-Aminobenzoate; 4-Amino-5-hydroxymethyl-2-methylpyrimidine; 4-Hydroxybenzaldehyde; 4-Hydroxybenzoate; Trans 4 Hydroxy L proline; 4 Oxopentanoate; 5-Dehydro-D-gluconate; 5'-deoxyribose; 5-Methylthio-5-deoxy-D-ribulose 1-phosphate; L-alanine-D-glutamate; L-alanine-L-glutamate; Alpha L Arabinan; 3 Hydroxy 4Z decenic acid; 3 hydroxydecanoic acid; 3 hydroxyhexanoic acid; 3 Hydroxy 6 phenylhexanoic acid; 3 Hydroxy 5 phenylpentanoic acic; 3 Hydroxypentanoic acid; 4-aminobenzoate-glutamate; L Arabinitol; Acetate; Acetaldehyde; N-Acetylneuraminate; R Acetoin; Acetamide; Adenine; Ala L asp L; Ala L glu L; Ala-L-Thr-L; D-Alanine; Ala-Gln; Ala-His; Ala-Leu; L-alanylglycine; Allantoin; N-Acetyl-D-glucosamine(anhydrous)N-Acetylmuramic acid; L-Arabinose; Alpha-L-Arabinan (3 subunits); L-Asparagine; Arsenate; Biotin; Butyrate (n-C4:0); Benzoate; Cellobiose; Cys Gly; Choline; Choline sulfate; Citrate; Carboxymycobactin T (R=8 carbon, final carbon is carboxyl group); CO2; Carbon monoxide; Coenzyme A; L-Carnitine; Hydrogen cyanide; Cytidine; 2,3-dihydroxybenzoate; Decanoate (n-C10:0); Deoxyguanosine; Deoxyinosine; Dimethyl sulfide; Dimethyl sulfoxide; Deoxyribose; Deoxyuridine; Enterochelin; Ethanolamine; Ethanol; Formaldehyde; Iron(III) chelated carboxymycobactin T (R=8 carbon, final carbon is carboxyl group); Fe(III)dicitrate; 2-3-dihydroxybenzoylserine trimer-Fe-III; Ferrypyoverdine P putida KT2440 specific; Fe-enterobactin; Formate; L-Fucose; Fumarate; Sn-Glycero-3-phosphocholine; Sn-Glycero-3-phosphoethanolamine; Glycerophosphoglycerol; Glycerophosphoserine; Beta D-Galactose; D-Galactose; Galactitol; D-Galacturonate; Glycolaldehyde; D-Glucuronate; L-Glutamine; Beta-1,3/1,4-glucan (Barley, n=4, Glc beta1->3,4 Glc); Beta-1,3/1,4-glucan (Barley, n=6, Glc beta1->3,4 Glc); Glutarate; Gly asn L; Gly asp L; Gly-Cys; Gly-Gln; Gly glu L; Gly-Leu; Gly-Met; Gly-Phe; Gly pro L C7H12N2O3; Gly-Tyr; Glycine betaine; Glycerol 3-phosphate; Glycerol; Glycolate; Glycine-glycine-glutamine tripeptide; Oxidized glutathione; Reduced glutathione; Guanine; Hydrogen; Hydrogen peroxide; Hydroxylamine; Hexanoate (n-C6:0); Indole; Isobutyric acid; Iron bound extracellular staphyloferrin A; Iron bound extracellular staphyloferrin B; D-Lactate; Lactose; Laminaribiose; Lysine-glutamine-glycine tripeptide; L-Lyxose; M-Xylene; L-Malate; Maltotetraose; Mannotetraose; Methanol; Met L ala L C8H16N2O3S; D-Methionine; L methionine R oxide; L Methionine S oxide; Methanesulfonate; Nitrous oxide; NMN; Nitrite; Nitrate; Nitric oxide; O2; Octanoate (n-C8:0).

Boundary reactions, extracellular space, leaves the system: Ornithine; Oxalate; P-methyltoluene; Phenylacetaldehyde; Phenylethyl alcohol; Phenethylamine; 7 Phenylheptanoic acid; 8 Phenyloctanoic acid; Pimelate; Propionate (n-C3:0); Diphosphate; L-Prolinylglycine; Pentanoate; Putrescine; Pyridoxine; Pyoverdine P putida specific; Pyruvate; Raffinose; D-Ribose; L-Rhamnose; Sulfur; Salmochelin-S2-Fe-III; Salmochelin-S4; Salmochelin-S4-Fe-III; Salmochelin-SX; D-Sorbitol; Selenate; Serine-glutamine-glycine tripeptide; Shikimate; Selenite; Sulfite; Spermidine; Staphyloferrin A; Staphyloferrin B; Succinate; D-tartrate; Taurine; Thiocyanate; Thymine; 2 4 6 Trinitrotoluene; Toluene; Thiosulfate; Undecaprenyl diphosphate; Undecaprenyl phosphate; Urea; Xanthine; Xanthosine; Xylotriose; D-Xylose; Xylan (4 backbone units, 1 glcur side chain); Xylobiose.

Boundary reactions, extracellular space, both ways: Adenosine; L-Alanine; L-Arginine; Arsenite; L-Aspartate; Calcium; Chloride; Co2+; Copper; L-Cysteine; Deoxyadenosine; Deoxycytidine; Fe2+; Iron (Fe3+); Folate; D-Glucose; L-Glutamate; Glycine; H2O; Hydrogen sulfide; H+; L-Histidine; Hypoxanthine; L-Isoleucine; Potassium; L-Leucine; Lipoate; L-Lysine; L-Methionine; Magnesium; Manganese; Molybdate; Ammonium; L-Phenylalanine; Protoheme; Phosphate; (R)-Pantothenate; L-Proline; Riboflavin C17H20N4O6; L-Serine; Sulfate; Thiamin; L-Threonine; Thymidine; L-Tryptophan; L-Tyrosine; Uracil; Uridine; L-Valine; Zinc.